2016_01_18_meoh_models (marichards/methanococcus): Polyprenyl Diphosphate Biosynthesis
Organism: an organism or community that the file does not name
4 reactions and 1 gene.

reaction | equation | compartment | EC | gene rule | PMID
rxn05287[c0]: GGTT | Isopentenyldiphosphate + Geranylgeranyl diphosphate -> PPi + pendp | cytosol | 2.5.1.81 | mmp0045 | -
rxn03892[c0]: PPTT | Isopentenyldiphosphate + pendp -> PPi + all-trans-Hexaprenyl diphosphate | cytosol | 2.5.1.33 | mmp0045 | -
rxn03891[c0]: trans-hexaprenyltranstransferase | Isopentenyldiphosphate + all-trans-Hexaprenyl diphosphate <-> PPi + all-trans-Heptaprenyl diphosphate | cytosol | 2.5.1.30 | mmp0045 | -
rxn12008[c0]: rxn12008 | Isopentenyldiphosphate + all-trans-Heptaprenyl diphosphate -> PPi + Farnesylfarnesylgeraniol | cytosol | 2.5.1.- | mmp0045 | -